AGORA2 Acinetobacter baumannii 53264: Beta-alanine metabolism
Organism: Acinetobacter baumannii 53264
5 reactions and 9 genes.

1. Aminobutyraldehyde Dehydrogenase (ABUTD), EC 1.2.1.-, 1.2.1.19, 1.2.1.3
   4-Aminobutanal + H2O + NAD+ → 4-Aminobutanoate + 2 H+ + NADH  (cytosol)
   Genes: B495_RS0102535 or B495_RS0113445 or B495_RS0113690 or B495_RS0111285 or B495_RS0109905 or B495_RS0107015 or B495_RS0104875
   Rhea 19108; KEGG R02549; MetaNetX MNXR95191

2. 4-Aminobutyraldehyde:nad[c]+ oxidoreductase (ABUTR), EC 1.2.1.3
   4-Aminobutanal + H2O + NADP+ ⇌ 4-Aminobutanoate + 2 H+ + NADPH  (cytosol)
   Genes: B495_RS0113690 or B495_RS0113445 or B495_RS0102535 or B495_RS0107015 or B495_RS0104875 or B495_RS0111285 or B495_RS0109905
   MetaNetX MNXR14923

3. Aspartate 1-Decarboxylase (ASP1DC), EC 4.1.1.11, 4.1.1.15
   L-aspartate + H+ → beta-alanine + CO2  (cytosol)
   Genes: 1216295.3.809.peg
   Rhea 19500; KEGG R00489; MetaNetX MNXR96077

4. B-alanine-pyruvate aminotransferase (APATr), EC 2.6.1.18
   beta-alanine + Pyruvate ⇌ L-alanine + 3-oxopropanoate  (cytosol)
   Genes: B495_RS0111970
   MetaNetX MNXR738

5. Beta-Aminopropion Aldehyde:NAD+ Oxidoreductase (BAMPPALDOX)
   beta-Aminopropion aldehyde + H2O + NAD+ → beta-alanine + 2 H+ + NADH  (cytosol)
   Genes: B495_RS0111285 or B495_RS0109905 or B495_RS0104875 or B495_RS0107015 or B495_RS0102535 or B495_RS0113690 or B495_RS0113445
   MetaNetX MNXR95891